Gallimonas_sp944367465_corn_gapFilled_adapted (ParkinsonLab/Chicken_microbiome): TCA cycle VII (acetate-producers)
Organism: an organism or community that the file does not name
8 reactions and 2 genes.

1. acetyl-CoA:oxaloacetate C-acetyltransferase (thioester-hydrolysing), EC 2.3.3.3, 2.3.3.16, 2.3.3.1, 4.1.3.7
   H2O + Acetyl-CoA + Oxaloacetate → H+ + CoA + Citrate  (cytosol)
   Genes: k141_1063_8469_9815

2. citrate hydroxymutase, EC 4.2.1.3, 4.2.1.4
   Citrate ⇌ Isocitrate  (cytosol)
   Genes: k141_923_1853_3805

3. isocitrate hydro-lyase (cis-aconitate-forming), EC 4.2.1.3, 4.2.1.4
   Isocitrate ⇌ H2O + cis-Aconitate  (cytosol)
   Genes: k141_923_1853_3805

4. citrate hydro-lyase (cis-aconitate-forming), EC 4.2.1.3, 4.2.1.4
   Citrate ⇌ H2O + cis-Aconitate  (cytosol)
   Genes: k141_923_1853_3805

5. isocitrate hydro-lyase (cis-aconitate-forming), EC 4.2.1.3, 4.2.1.4
   D-threo-Isocitric acid ⇌ H2O + cis-Aconitate  (cytosol)
   Genes: k141_923_1853_3805

6. isocitrate hydro-lyase (cis-aconitate-forming), EC 4.2.1.3, 4.2.1.4
   D-erythro-Isocitric acid ⇌ H2O + cis-Aconitate  (cytosol)
   Genes: k141_923_1853_3805

7. citrate hydroxymutase, EC 4.2.1.3, 4.2.1.4
   Citrate ⇌ D-threo-Isocitric acid  (cytosol)
   Genes: k141_923_1853_3805

8. citrate hydroxymutase, EC 4.2.1.3, 4.2.1.4
   Citrate ⇌ D-erythro-Isocitric acid  (cytosol)
   Genes: k141_923_1853_3805

Genes: k141_1063_8469_9815, k141_923_1853_3805